Glycerophospholipid metabolism in Chlamydia trachomatis serovar L2 (strain 434/Bu / ATCC VR-902B)
Subsystem of Path2Models BMID000000141194, a genome-scale metabolic model of Chlamydia trachomatis serovar L2 (strain 434/Bu / ATCC VR-902B). It holds 12 reactions and 21 genes.
The model assigns no subsystems; reactions are grouped by the KEGG pathway of their KEGG reaction, so a group may be only a fragment of its pathway. Arrows are two-way because the pipeline did not curate directions.

1. CDP-diacylglycerol:L-serine 3-phosphatidyltransferase, EC 2.7.8.8
   H(+) + CMP + 3-sn-phosphatidyl-L-serine <=> a CDP-diacylglycerol + L-serine  (intracellular)
   Genes: CTL0198 or MetaCyc_GJU4_879_MONOMER

2. CTP:phosphatidate cytidyltransferase, EC 2.7.7.41
   H(+) + diphosphate(3-) + a CDP-diacylglycerol <=> H(+) + a 1,2-diacylglycerol-3-phosphate + CTP(3-)  (intracellular)
   Genes: CTL0711 or MetaCyc_GJU4_478_MONOMER

3. acyl-CoA:1-acyl-sn-glycerol-3-phosphate 2-O-acyltransferase, EC 2.3.1.51
   a 1,2-diacylglycerol-3-phosphate + CoA <=> 1-acyl-sn-glycerol 3-phosphate + acyl-CoA  (intracellular)
   Genes: CTL0144 or CTL0713 or MetaCyc_GJU4_480_MONOMER or MetaCyc_GJU4_824_MONOMER

4. acyl-CoA:sn-glycerol-3-phosphate 1-O-acyltransferase, EC 2.3.1.15
   CoA + 1-acyl-sn-glycerol 3-phosphate <=> acyl-CoA + sn-glycerol 3-phosphate(2-)  (intracellular)
   Genes: CTL0176 or CTL0182 or MetaCyc_GJU4_858_MONOMER

5. sn-Glycerol-3-phosphate:NAD+ 2-oxidoreductase, EC 1.1.1.261, 1.1.1.8, 1.1.1.94
   H(+) + NADH(2-) + glycerone phosphate <=> sn-glycerol 3-phosphate(2-) + NAD(+)  (intracellular)
   Genes: CTL0083

6. sn-Glycerol-3-phosphate:NADP+ 2-oxidoreductase, EC 1.1.1.261, 1.1.1.94
   H(+) + NADPH + glycerone phosphate <=> NADP(+) + sn-glycerol 3-phosphate(2-)  (intracellular)
   Genes: CTL0083 or MetaCyc_GJU4_755_MONOMER

7. CDP-diacylglycerol:sn-glycerol-3-phosphate 3-phosphatidyltransferase, EC 2.7.8.5
   H(+) + CMP + 3-(3-sn-phosphatidyl)-sn-glycerol 1-phosphate <=> a CDP-diacylglycerol + sn-glycerol 3-phosphate(2-)  (intracellular)
   Genes: CTL0166 or CTL0757 or MetaCyc_GJU4_526_MONOMER or MetaCyc_GJU4_847_MONOMER

8. Phosphatidylglycerophosphate phosphohydrolase, EC 3.1.3.27
   H2O + 3-(3-sn-phosphatidyl)-sn-glycerol 1-phosphate <=> sn-glycerol 3-phosphate(2-) + phosphate  (intracellular)

9. Phosphatidylcholine phosphatidohydrolase, EC 3.1.4.4
   H(+) + a 1,2-diacylglycerol-3-phosphate + choline <=> a 1,2-diacyl-sn-glycero-3-phosphocholine + H2O  (intracellular)
   Genes: MetaCyc_GJU4_298_MONOMER

10. L-1-phosphatidylethanolamine:L-serine phosphatidyltransferase, EC 2.7.8.29
   ethanolamine + 3-sn-phosphatidyl-L-serine <=> sn-glycero-3-phosphoethanolamine zwitterion + L-serine  (intracellular)
   Genes: CTL0068

11. Phsophatidyl-L-serine carboxy-lyase, EC 4.1.1.65
   H(+) + 3-sn-phosphatidyl-L-serine <=> CO(2) + sn-glycero-3-phosphoethanolamine zwitterion  (intracellular)
   Genes: CTL0068 or MetaCyc_GJU4_739_MONOMER

12. 2-Acyl-sn-glycero-3-phosphoethanolamine O-acyltransferase, EC 2.3.1.40
   2-acyl-sn-glycero-3-phosphoethanolamine + acyl-[acyl-carrier protein] <=> sn-glycero-3-phosphoethanolamine zwitterion + holo-[acyl-carrier protein]  (intracellular)
   Genes: MetaCyc_GJU4_825_MONOMER